ModelinRefCondition_pgp160_c (bgoli/cbmpy-dev), a genome-scale metabolic model of an organism or community that the file does not name: subsystems with one or two reactions
The model file names no subsystems; reactions are grouped by the subsystem or pathway that their identifiers have in BiGG, VMH, KEGG or MetaCyc, so a group may be only a fragment of its pathway.

1. CTP synthase (NH3), EC 6.3.4.2
   ATP + Ammonium + UTP -> ADP + 2 H+ + Phosphate + CTP  (cytosol)
Subsystem: Nucleotide Metabolism

1. Peptidoglycan subunit synthesis Synechocystis sp. PCC6803
   Undecaprenyl-diphospho-N-acetylmuramoyl-(N-acetylglucosamine)-L-ala-D-glu-meso-2,6-diaminopimeloyl-D-ala-D-ala -> H+ + Peptidoglycan subunit of Synechocystis sp. PCC8603 + Undecaprenyl diphosphate  (cytosol)
2. Flypase
   Peptidoglycan subunit of Synechocystis sp. PCC8603 [cytosol] -> Peptidoglycan subunit of Synechocystis sp. PCC8603 [periplasm]
Subsystem: Peptidoglycan biosynthesis

1. pyridoxine oxidase, EC 1.1.3.12, 1.4.3.5
   O2 + Pyridoxine <-> Hydrogen peroxide + Pyridoxal  (cytosol)
2. pyridoxine 5'-phosphate oxidase
   O2 + Pyridoxine 5'-phosphate <-> Hydrogen peroxide + Pyridoxal 5'-phosphate  (cytosol)
Subsystem: Vitamin B6 metabolism

1. succinate-semialdehyde dehydrogenase (NADP) reversible
   H2O + NADP+ + Succinic semialdehyde <-> 2 H+ + NADPH + Succinate  (cytosol)
2. HCO3 equilibration reaction, EC 4.2.1.1
   CO2 + H2O <-> H+ + Bicarbonate  (cytosol)
Subsystem: Butanoate metabolism

1. glycerate kinase, EC 2.7.1.31
   ATP + (R)-Glycerate -> ADP + H+ + 3-Phospho-D-glycerate  (cytosol)
2. glyoxalate carboligase, EC 4.1.1.47
   H+ + 2 Glyoxylate -> CO2 + 2-Hydroxy-3-oxopropanoate  (cytosol)
Subsystem: Glyoxylate Metabolism

1. Precorrin 5 <=> Precorrin 6X, EC 2.1.1.152
   H2O + S-Adenosyl-L-methionine + Precorrin 5 -> H+ + Acetate + S-Adenosyl-L-homocysteine + Precorrin 6A  (cytosol)
2. precorrin-8X methylmutase, EC 5.4.99.61
   H+ + Precorrin 8 -> Hydrogenobyrinate  (cytosol)
Subsystem: Cofactor biosynthesis: Vitamin B12

1. 6-pyruvoyltetrahydropterin synthase, EC 4.2.3.12
   2-Amino-4-hydroxy-6-(erythro-1,2,3-trihydroxypropyl)dihydropteridine triphosphate -> Inorganic triphosphate + 6-Pyruvoyl-5,6,7,8-tetrahydropterin  (cytosol)
Subsystem: Tetrahydrobiopterin

1. catalase, EC 1.11.1.21, 1.11.1.6
   2 Hydrogen peroxide -> O2 + 2 H2O  (cytosol)
Subsystem: ROS Detoxification

1. Heme oxygenase 1, EC 1.14.99.3
   5 H+ + 3 O2 + 3 NADPH + Protoheme -> 3 H2O + 3 NADP+ + Biliverdin + Fe2+ + Carbon monoxide  (cytosol)
2. Nad(p)h biliverdin reductase, EC 1.3.1.24
   H+ + NADPH + Biliverdin -> NADP+ + Bilirubin  (cytosol)
Subsystem: Heme Degradation

1. acetoacetyl CoA reductase, EC 1.1.1.36
   H+ + NADPH + Acetoacetyl-CoA -> NADP+ + (R)-3-Hydroxybutyryl-CoA  (cytosol)
2. PHB synthetasa
   (R)-3-Hydroxybutyryl-CoA + Growing PHB granule -> CoA + PHB granule  (cytosol)
Subsystem: PHB byosynthesis

1. polyphosphate kinase
   ATP + Diphosphate <-> ADP + Inorganic triphosphate  (cytosol)
Subsystem: Respiration

1. Ribulose-bisphosphate carboxylase, EC 1.13.11, 4.1.1.39
   O2 + D-Ribulose 1,5-bisphosphate -> 2 H+ + 3-Phospho-D-glycerate + 2-Phosphoglycolate  (cytosol)
Subsystem: Carbon fixation

1. Pyruvate dehydrogenase (dihydrolipoamide dehydrogenase) reversible, EC 1.8.1, 1.8.1.4
   NAD+ + Dihydrolipoamide <-> H+ + NADH + Lipoamide  (cytosol)
Subsystem: TCA cycle

1. puta3, EC 1.2.1.88, 1.5.1.12
   NAD+ + H2O + L-Glutamate 5-semialdehyde -> 2 H+ + NADH + L-Glutamate  (cytosol)
Subsystem: Amino Acid Metabolism

1. ferredoxin-sulfite reductase, EC 1.8.7.1
   8 H+ + 6 Reduced ferredoxin + Sulfite -> 3 H2O + 6 Oxidized ferredoxin + Hydrogen sulfide  (cytosol)
Subsystem: Sulfur Cysteine and methionine metabolism

1. nucleoside-diphosphate kinase (ATP_dIDP), EC 2.7.4.6
   ATP + dIDP <-> ADP + dITP  (cytosol)
2. sulfate adenylyltransferase, EC 2.7.7.4
   ATP + H+ + Sulfate -> Diphosphate + Adenosine 5'-phosphosulfate  (cytosol)
Subsystem: Nucleotides

1. Cyanophycinase
   2 H2O + Cyanophycin (multi-Larginyl-poli [L--aspartic acid]) polimer (n+2) -> L-Aspartate + L-Arginine + Cyanophycin (multi-Larginyl-poli [L--aspartic acid]) polimer (n)  (cytosol)
2. Cyanophycin sinthetase
   2 ATP + L-Aspartate + L-Arginine + Cyanophycin (multi-Larginyl-poli [L--aspartic acid]) polimer (n) -> 2 ADP + 2 H+ + 2 Phosphate + Cyanophycin (multi-Larginyl-poli [L--aspartic acid]) polimer (n+2)  (cytosol)
Subsystem: cyanophycin metabolism

1. glycerol-3-phosphate dehydrogenase (FAD), EC 1.1.5.3, 1.1.99.5
   FAD [cytosol] + Glycerol 3-phosphate [cytosol] -> Dihydroxyacetone phosphate [cytosol] + FADH2 [extracellular space]
2. ribulose-bisphosphate carboxylase, EC 4.1.1.39
   CO2 + H2O + D-Ribulose 1,5-bisphosphate -> 2 H+ + 2 3-Phospho-D-glycerate  (cytosol)
Subsystem: Central Metabolism

1. squalene mutase (cyclizing), EC 5.4.99.17
   Squalene -> Diploptene  (cytosol)
2. squalene mutase (cyclizing), EC 4.2.1.129
   H2O + Squalene -> Diplopterol  (cytosol)
Subsystem: Steroid biosynthesis

1. nucleoside-diphosphate kinase (ATP_IDP), EC 2.7.4.6
   ATP + IDP <-> ADP + ITP  (cytosol)
2. adenine phosphoribosyltransferase, EC 2.4.2.7
   Diphosphate + 5-Amino-1-(5-Phospho-D-ribosyl)imidazole-4-carboxamide <-> 5-Phospho-alpha-D-ribose 1-diphosphate + C04051  (cytosol)
Subsystem: Purine metabolism

1. Squalene synthase, EC 2.5.1.21
   H+ + NADPH + 2 Farnesyl diphosphate -> NADP+ + 2 Diphosphate + Squalene  (cytosol)
Subsystem: Sterol Metabolism

1. beta-Aminopropion aldehyde_NAD+ oxidoreductase
   NAD+ + H2O + beta-Aminopropion aldehyde -> 2 H+ + NADH + beta-Alanine  (cytosol)
Subsystem: beta-Alanine metabolism

1. pyridoxal oxidase, EC 1.4.3.5
   0.5 O2 + 2 H2O + Ammonium + Pyridoxal <-> 2 Hydrogen peroxide + Pyridoxamine  (cytosol)
Subsystem: Pyridoxine Metabolism

1. NMN synthetase, EC 2.4.2.12
   H+ + 5-Phospho-alpha-D-ribose 1-diphosphate + Nicotinamide -> Diphosphate + NMN  (cytosol)
2. NAD synthase (glutamine-hydrolysing), EC 6.3.5.1
   ATP + H2O + L-Glutamine + Deamino-NAD+ -> H+ + NAD+ + Diphosphate + L-Glutamate + AMP  (cytosol)
Subsystem: NAD Metabolism

1. pyruvate kinase(5), EC 2.7.1.40
   H+ + Phosphoenolpyruvate + IDP -> Pyruvate + ITP  (cytosol)
2. dCTP deaminase, EC 3.5.4.13
   H+ + H2O + CTP -> Ammonium + UTP  (cytosol)
Subsystem: Pyrimidine metabolism

1. Bidirectional [NiFe] Hydrogenase, EC 1.12.1.3, 1.12.1.5
   H+ + NADPH <-> NADP+ + H2  (cytosol)
Subsystem: Hydrogen production

1. pyruvate dehydrogenase (lipoamide), EC 1.2.4.1
   H+ + Pyruvate + Lipoamide -> CO2 + S-Acetyldihydrolipoamide  (cytosol)
2. pyruvate dehydrogenase (dihydrolipoamide) reversible, EC 2.3.1.12, 2.3.1.168
   CoA + S-Acetyldihydrolipoamide <-> Acetyl-CoA + Dihydrolipoamide  (cytosol)
Subsystem: Gluconeogenesis

1. aspartate kinase, irreversible
   ATP + L-Aspartate -> ADP + 4-Phospho-L-aspartate  (cytosol)
2. homoserine dehydrogenase (NADH)
   NAD+ + L-Homoserine <-> H+ + NADH + L-Aspartate 4-semialdehyde  (cytosol)
Subsystem: Glycine, serine, alanine, and threonine metabolism

1. decaprenyl synthase, EC 2.5.1.91
   Farnesyl diphosphate + 7 Isopentenyl diphosphate -> 7 Diphosphate + all trans Decaprenyl diphosphate  (cytosol)
2. undecaprenyl-diphosphate synthase
   Isopentenyl diphosphate + all trans Decaprenyl diphosphate -> Diphosphate + Undecaprenyl diphosphate  (cytosol)
Subsystem: Polyprenyl Metabolism

1. Phenylpyruvate_oxygen oxidoreductase (hydroxylating,decarboxylating), EC 1.13.11.27
   O2 + Phenylpyruvate -> CO2 + 2-Hydroxyphenylacetate  (cytosol)
Subsystem: Phenylalanine metabolism

1. Bicarbonate transport via diffusion (extracellular to periplasm)
   Bicarbonate [extracellular space] <-> Bicarbonate [periplasm]
Subsystem: Transport, Outer Membrane

1. sucrose phosphate synthase, EC 2.4.1.14
   D-Fructose 6-phosphate + UDPglucose -> H+ + UDP + Sucrose 6-phosphate  (cytosol)
2. sucrose-phosphate phosphatase, EC 3.1.3.24
   H2O + Sucrose 6-phosphate -> Phosphate + Sucrose  (cytosol)
Subsystem: Glycogen and sucrose metabolism

1. 3,4-Dihydroxyphenylethyleneglycol_NAD+ oxidoreductase, EC 1.1.1.1
   H+ + 3,4-Dihydroxymandelaldehyde + NADH <-> 3,4-Dihydroxyphenylethyleneglycol + NAD+  (cytosol)
2. 4-Hydroxyphenylpyruvate_oxygen oxidoreductase, EC 1.13.11.27
   3-(4-Hydroxyphenyl)pyruvate + O2 -> CO2 + Homogentisate  (cytosol)
Subsystem: Tyrosine metabolism

1. farnesyltranstransferase, EC 2.5.1.29
   Farnesyl diphosphate + Isopentenyl diphosphate -> Diphosphate + Geranylgeranyl diphosphate  (cytosol)
Subsystem: Cholesterol metabolism

1. thiazole synthesis from xylulose
   Oxidized ferredoxin + L-Cysteine + L-Tyrosine + 1-deoxy-D-xylulose -> H+ + CO2 + H2O + Pyruvate + Ammonium + Reduced ferredoxin + 4-Hydroxy-benzyl alcohol + 4-Methyl-5-(2-hydroxyethyl)-thiazole  (cytosol)
Subsystem: Thiamin Biosynthesis

1. 4-amino-5-hydroxymethyl-2-methylpyrimidine synthetase
   2 H+ + 5-amino-1-(5-phospho-D-ribosyl)imidazole -> Phosphate + 4-Amino-5-hydroxymethyl-2-methylpyrimidine + Glycolaldehyde  (cytosol)
Subsystem: Thiamine metabolism

1. 4'-Phosphopantothenate:L-cysteine ligase, EC 6.3.2, 6.3.2.5
   ATP + L-Cysteine + D-4'-Phosphopantothenate -> H+ + Diphosphate + AMP + N-((R)-4-Phosphopantothenoyl)-L-cysteine  (cytosol)
Subsystem: CoA Biosynthesis

1. co transport via diffusion (extracellular to periplasm)
   Carbon monoxide [extracellular space] <-> Carbon monoxide [periplasm]
Subsystem: Transport, extracellular

1. arginase, EC 3.5.3.1
   H2O + L-Arginine -> Urea + Ornithine  (cytosol)
Subsystem: Urea cycle/amino group metabolism

1. phosphoribulokinase, EC 2.7.1.19
   ATP + D-Ribulose 5-phosphate -> ADP + H+ + D-Ribulose 1,5-bisphosphate  (cytosol)
Subsystem: Calvin cycle/Pentose phosphate pathway

1. dihydroneopterin aldolase
   Dihydroneopterin -> Glycolaldehyde + 2-Amino-4-hydroxy-6-hydroxymethyl-7,8-dihydropteridine  (cytosol)
2. Dihydropteroate synthase
   4-Aminobenzoate + 2-Amino-4-hydroxy-6-hydroxymethyl-7,8-dihydropteridine -> H2O + Dihydropteroate  (cytosol)
Subsystem: Folate biosynthesis

1. Nucleoside-triphosphatase (ATP), EC 3.6.1.15, 3.6.1.3, 3.6.1.5
   ATP + H2O -> ADP + Phosphate + H+  (cytosol)
Subsystem: Biomass and maintenance functions

1. UTP-glucose-1-phosphate uridylyltransferase
   H+ + UTP + D-Glucose 1-phosphate <-> Diphosphate + UDPglucose  (cytosol)
2. galactokinase
   ATP + D-Galactose -> ADP + H+ + alpha-D-Galactose 1-phosphate  (cytosol)
Subsystem: Galactose metabolism

1. phosphoribosylaminoimidazole carboxylase, EC 4.1.1.21
   CO2 + 5-amino-1-(5-phospho-D-ribosyl)imidazole <-> H+ + 5-amino-1-(5-phospho-D-ribosyl)imidazole-4-carboxylate  (cytosol)
Subsystem: IMP Biosynthesis

1. Urea transport via ABC system (periplasm)
   ATP [cytosol] + H2O [cytosol] + Urea [periplasm] -> ADP [cytosol] + H+ [cytosol] + Phosphate [cytosol] + Urea [cytosol]
Subsystem: Transport, ABC system

1. threonine-phosphate decarboxylase
   H+ + L-Threonine O-3-phosphate -> CO2 + D-1-Aminopropan-2-ol O-phosphate  (cytosol)
Subsystem: Vitamin B12 metabolism

1. pantetheine-phosphate adenylyltransferase
   ATP + H+ + Pantetheine 4'-phosphate <-> Diphosphate + Dephospho-CoA  (cytosol)
Subsystem: COA SYNTHESIS

1. aldehyde dehydrogenase (indole-3-acetaldehyde, NAD), EC 1.2.1.3
   NAD+ + H2O + Indole-3-acetaldehyde -> 2 H+ + NADH + Indole-3-acetate  (cytosol)
Subsystem: Tryptophan metabolism

1. UDP-N-acetylmuramoyl-L-alanyl-D-glutamyl-L-lysyl-D-alanyl-D-alanine synthetase (gamma-glutamate), EC 6.3.2.10
   ATP + D-Alanyl-D-alanine + Reduced ferredoxin + UDP-N-acetylmuramoyl-L-alanyl-gamma-D-glutamyl-L-lysine -> ADP + Phosphate + Oxidized ferredoxin + UDP-N-acetylmuramoyl-L-alanyl-gamma-D-glutamyl-L-lysyl-D-alanyl-D-alanine  (cytosol)
Subsystem: Peptidoglycan Metabolism

1. glutathione peridoxase
   Hydrogen peroxide + 2 Reduced glutathione <-> 2 H2O + Oxidized glutathione  (cytosol)
2. glutathione hydralase (periplasmic), EC 3.4.19, 3.4.19.13
   H2O + Reduced glutathione -> L-Glutamate + Cys-Gly  (cytosol)
Subsystem: Glutathione metabolism

1. phosphoglycerate dehydrogenase reversible, EC 1.1.1.95
   NAD+ + 3-Phospho-D-glycerate -> H+ + NADH + 3-Phosphohydroxypyruvate  (cytosol)
2. glycine hydroxymethyltransferase, reversible, EC 2.1.2.1
   5,6,7,8-Tetrahydrofolate + L-Serine <-> H2O + Glycine + 5,10-Methylenetetrahydrofolate  (cytosol)
Subsystem: Glycine and Serine Metabolism

1. cobaltochelatase, EC 6.6.1.2
   ATP + H2O + Co2+ + Hydrogenobyrinate a,c diamide -> ADP + 2 H+ + Phosphate + Cob(II)yrinate a,c diamide  (cytosol)
Subsystem: Cofactor and Prosthetic Group Biosynthesis, Porphyrin and Chlorophyll Metabolism

1. glutamate-1-semialdehyde aminotransferase
   L-Glutamate 1-semialdehyde -> 5-Amino-4-oxopentanoate  (cytosol)
Subsystem: Heme synthesis

1. myo-Inositol-1-phosphate synthase, EC 5.5.1.4
   D-Glucose 6-phosphate -> 1D-myo-Inositol 1-phosphate  (cytosol)
Subsystem: Inositol phosphate metabolism

1. geranylgeranyl diphosphate reductase, EC 1.3.1.83
   3 H+ + 3 NADPH + Geranylgeranyl diphosphate -> 3 NADP+ + Phytyl diphosphate  (cytosol)
Subsystem: Terpenoid Biosynthesis

1. Anthranilate synthase 2, EC 4.1.3.27
   chorismate + Ammonium -> H+ + Pyruvate + H2O + Anthranilate  (cytosol)
Subsystem: Phenylalanine, tyrosine and tryptophan biosynthesis

1. D-Glyceraldehyde dehydrogenase, EC 1.2.1.3
   NAD+ + H2O + D-Glyceraldehyde <-> 2 H+ + NADH + (R)-Glycerate  (cytosol)
Subsystem: Glycerolipid metabolism

1. demethylphylloquinone methyltransferase, EC 2.1.1.163
   S-Adenosyl-L-methionine + Demethylphylloquinone -> H+ + S-Adenosyl-L-homocysteine + Phylloquinone  (cytosol)
Subsystem: Phylloquinone biosynthesis

1. L-serine ammonia-lyase, EC 4.3.1.15, 4.3.1.17, 4.3.1.19
   L-Serine -> Pyruvate + Ammonium  (cytosol)
Subsystem: Glycine, serine and threonine metabolism

1. serine O-acetyltransferase, irreversible
   Acetyl-CoA + L-Serine -> CoA + O-Acetyl-L-serine  (cytosol)
Subsystem: Methionine and cysteine metabolism

1. phosphoribosylglycinamide synthetase
   ATP + Glycine + 5-Phospho-beta-D-ribosylamine -> ADP + H+ + Phosphate + N1-(5-Phospho-D-ribosyl)glycinamide  (cytosol)
2. phosphoribosylaminoimidazolesuccinocarboxamide synthase
   ATP + L-Aspartate + 5-amino-1-(5-phospho-D-ribosyl)imidazole-4-carboxylate <-> ADP + H+ + Phosphate + (S)-2-[5-Amino-1-(5-phospho-D-ribosyl)imidazole-4-carboxamido]succinate  (cytosol)
Subsystem: Purine synthesis

1. urease, EC 3.5.1.5
   2 H+ + H2O + Urea -> CO2 + 2 Ammonium  (cytosol)
Subsystem: UREA CYCLE

1. oxalate decarboxylase, EC 4.1.1.2
   H+ + Oxalate -> CO2 + Formate  (cytosol)
Subsystem: Photorespiration/Glyoxylate Degredation

1. O2 transport (diffusion), lumen
   O2 [thylakoid lumen] <-> O2 [cytosol]
2. H2O transport via diffusion (tilacoid)
   H2O [thylakoid lumen] <-> H2O [cytosol]
Subsystem: Transport: Thylakoid Membrane

1. UDP-N-acetyl-D-glucosamine 2-epimerase (Hydrolysis), EC 3.2.1.183, 5.1.3.14, 5.1.3.7
   H2O + UDP-N-acetyl-D-glucosamine <-> H+ + UDP + N-Acetyl-D-mannosamine  (cytosol)
Subsystem: Aminosugar metabolism

1. Acetolactate decarboxylase, EC 4.1.1.5
   (S)-2-Acetolactate + H+ <-> CO2 + R-Acetoin  (cytosol)
Subsystem: Carbohydrate Metabolism